One subsystem of KBase model GCF_001307545.1, a genome-scale metabolic model of Mycolicibacterium fortuitum: 93 reactions and 21 genes.
The model file names no subsystems; reactions are grouped by the subsystem or pathway that their identifiers have in BiGG, VMH, KEGG or MetaCyc, so a group may be only a fragment of its pathway.

reaction | equation | compartment | EC | gene rule | PMID
Lysophospholipase L1 (2-acylglycerophosphoethanolamine, n-C16:1) (periplasm) | H2O + 1-Acyl-sn-glycero-3-phosphoethanolamine hexadec-9-enoyl <-> H+ + Glycerophosphoethanolamine + hexadecenoate | cytosol | 3.1.1.5 | XA26_RS12290 and XA26_RS00800 | -
Lysophospholipase L2 (2-acylglycerophosphoethanolamine, n-C12:0) | H2O + 2-Acyl-sn-glycero-3-phosphoethanolamine dodecanoyl <-> H+ + Glycerophosphoethanolamine + ddca | cytosol | 3.1.1.5 | XA26_RS12290 and XA26_RS00800 | -
Lysophospholipase L1 (2-acylglycerophosphoethanolamine, n-C18:1) (periplasm) | H2O + L-2-Lysophosphatidylethanolamine <-> H+ + Glycerophosphoethanolamine + octadecenoate | cytosol | 3.1.1.5 | XA26_RS12290 and XA26_RS00800 | -
Lysophospholipase L2 (2-acylglycerophosphoethanolamine, n-C16:0) | H2O + 2-Acyl-sn-glycero-3-phosphoethanolamine (n-C16:0) <-> H+ + Palmitate + Glycerophosphoethanolamine | cytosol | 3.1.1.5 | XA26_RS12290 and XA26_RS00800 | -
Lysophospholipase L1 (2-acylglycerophosphotidate, n-C16:0) (periplasm) | H2O + 1-hexadecanoyl-sn-glycerol 3-phosphate <-> 2 H+ + Glycerol-3-phosphate + Palmitate | cytosol | 3.1.1.5 | XA26_RS12290 and XA26_RS00800 | -
Lysophospholipase L2 (2-acylglycerophosphotidate, n-C12:0) | H2O + 2-dodecanoyl-sn-glycerol 3-phosphate <-> 2 H+ + Glycerol-3-phosphate + ddca | cytosol | 3.1.1.5 | XA26_RS12290 and XA26_RS00800 | -
Lysophospholipase L1 (2-acylglycerophosphotidate, n-C12:0) (periplasm) | H2O + 1-dodecanoyl-sn-glycerol 3-phosphate <-> H+ + Glycerol-3-phosphate + ddca | cytosol | 3.1.1.5 | XA26_RS12290 and XA26_RS00800 | -
Lysophospholipase L2 (2-acylglycerophosphotidate, n-C18:1) | H2O + 2-octadec-11-enoyl-sn-glycerol 3-phosphate <-> 2 H+ + Glycerol-3-phosphate + octadecenoate | cytosol | 3.1.1.5 | XA26_RS12290 and XA26_RS00800 | -
Lysophospholipase L1 (2-acylglycerophosphotidate, n-C18:1) (periplasm) | H2O + 1-octadec-11-enoyl-sn-glycerol 3-phosphate <-> 2 H+ + Glycerol-3-phosphate + octadecenoate | cytosol | 3.1.1.5 | XA26_RS12290 and XA26_RS00800 | -
sn-Glycerol-3-phosphate:NADP+ 2-oxidoreductase | NADP + Glycerol-3-phosphate <-> NADPH + H+ + Glycerone-phosphate | cytosol | 1.1.1.94 | XA26_RS24835 and XA26_RS11555 | -
sn-Glycerol-3-phosphate:NAD+ 2-oxidoreductase | NAD + Glycerol-3-phosphate <-> NADH + H+ + Glycerone-phosphate | cytosol | 1.1.1.8, 1.1.1.94 | XA26_RS24835 and XA26_RS11555 | -
glycerol-3-phosphate acyltransferase (C18:0) | H+ + Glycerol-3-phosphate + Octadecanoyl-ACP -> ACP + 1-octadecanoyl-sn-glycerol 3-phosphate | cytosol | 2.3.1.15 | XA26_RS19815 | -
Lysophospholipase L1 (2-acylglycerophosphotidate, n-C18:0) (periplasm) | H2O + 1-octadecanoyl-sn-glycerol 3-phosphate <-> H+ + Glycerol-3-phosphate + ocdca | cytosol | 3.1.1.5 | XA26_RS12290 and XA26_RS00800 | -
Phosphatidylglycerol synthase (n-C16:0) | Glycerol-3-phosphate + CDP-1,2-dihexadecanoylglycerol <-> CMP + Phosphatidylglycerophosphate dihexadecanoyl | cytosol | 2.7.8.5 | XA26_RS12725 and XA26_RS13455 and XA26_RS16595 | -
Phosphatidylglycerol synthase (n-C18:1) | Glycerol-3-phosphate + CDP-1,2-dioctadec-11-enoylglycerol <-> CMP + Phosphatidylglycerophosphate dioctadec-11-enoyl | cytosol | 2.7.8.5 | XA26_RS12725 and XA26_RS16595 and XA26_RS13455 | -
Lysophospholipase L2 (2-acylglycerophosphotidate, n-C18:0) | H2O + 2-octadecanoyl-sn-glycerol 3-phosphate <-> 2 H+ + Glycerol-3-phosphate + ocdca | cytosol | 3.1.1.5 | XA26_RS12290 and XA26_RS00800 | -
Lysophospholipase L2 (2-acylglycerophosphotidate, n-C16:1) | H2O + 2-hexadec-9-enoyl-sn-glycerol 3-phosphate <-> 2 H+ + Glycerol-3-phosphate + hexadecenoate | cytosol | 3.1.1.5 | XA26_RS12290 and XA26_RS00800 | -
glycerol-3-phosphate acyltransferase (C12:0) | Glycerol-3-phosphate + Dodecanoyl-ACP -> ACP + 1-dodecanoyl-sn-glycerol 3-phosphate | cytosol | 2.3.1.15 | XA26_RS19815 | -
1-tetradecanoyl-sn-glycerol 3-phosphate O-acyltransferase (n-C12:0) | H+ + Dodecanoyl-ACP + 1-dodecanoyl-sn-glycerol 3-phosphate -> ACP + 1,2-didodecanoyl-sn-glycerol 3-phosphate | cytosol | 2.3.1.51 | XA26_RS18050 and XA26_RS19820 and XA26_RS11305 and XA26_RS28285 and XA26_RS16060 and XA26_RS28290 | -
CDP-diacylglycerol synthetase (n-C12:0) | CTP + 1,2-didodecanoyl-sn-glycerol 3-phosphate <-> PPi + H+ + CDP-1,2-didodecanoylglycerol | cytosol | 2.7.7.41 | XA26_RS11990 | -
Phosphatidylserine syntase (n-C12:0) | L-Serine + CDP-1,2-didodecanoylglycerol -> CMP + 2 H+ + phosphatidylserine didodecanoyl | cytosol | 2.7.8.8 | XA26_RS25800 | -
Phosphatidylserine decarboxylase (n-C12:0) | 2 H+ + phosphatidylserine didodecanoyl <-> CO2 + phosphatidylethanolamine didodecanoyl | cytosol | 4.1.1.65 | XA26_RS25795 | -
Phosphatidylglycerol synthase (n-C12:0) | Glycerol-3-phosphate + CDP-1,2-didodecanoylglycerol <-> CMP + Phosphatidylglycerophosphate didodecanoyl | cytosol | 2.7.8.5 | XA26_RS12725 and XA26_RS13455 and XA26_RS16595 | -
Phosphatidylglycerol synthase (n-C18:0) | Glycerol-3-phosphate + CDP-1,2-dioctadecanoylglycerol <-> CMP + Phosphatidylglycerophosphate dioctadecanoyl | cytosol | 2.7.8.5 | XA26_RS12725 and XA26_RS16595 and XA26_RS13455 | -
phosphatidylglycerol phosphate phosphatase (n-C18:0) | H2O + Phosphatidylglycerophosphate dioctadecanoyl -> Phosphate + H+ + Phosphatidylglycerol dioctadecanoyl | cytosol | 3.1.3.27 | - | -
Lysophospholipase L2 (2-acylglycerophosphotidate, n-C16:0) | H2O + 2-hexadecanoyl-sn-glycerol 3-phosphate <-> 2 H+ + Glycerol-3-phosphate + Palmitate | cytosol | 3.1.1.5 | XA26_RS12290 and XA26_RS00800 | -
glycerol-3-phosphate acyltransferase (C14:0) | Glycerol-3-phosphate + Myristoyl-ACP -> ACP + 1-tetradecanoyl-sn-glycerol 3-phosphate | cytosol | 2.3.1.15 | XA26_RS19815 | -
1-tetradecanoyl-sn-glycerol 3-phosphate O-acyltransferase (n-C14:0) | H+ + Myristoyl-ACP + 1-tetradecanoyl-sn-glycerol 3-phosphate -> ACP + 1,2-ditetradecanoyl-sn-glycerol 3-phosphate | cytosol | 2.3.1.51 | XA26_RS18050 and XA26_RS19820 and XA26_RS16060 and XA26_RS11305 and XA26_RS28285 and XA26_RS28290 | -
CDP-diacylglycerol synthetase (n-C14:0) | CTP + 1,2-ditetradecanoyl-sn-glycerol 3-phosphate <-> PPi + H+ + CDP-1,2-ditetradecanoylglycerol | cytosol | 2.7.7.41 | XA26_RS11990 | -
Phosphatidylserine syntase (n-C14:0) | L-Serine + CDP-1,2-ditetradecanoylglycerol -> CMP + 2 H+ + phosphatidylserine ditetradecanoyl | cytosol | 2.7.8.8 | XA26_RS25800 | -
Phosphatidylserine decarboxylase (n-C14:0) | 2 H+ + phosphatidylserine ditetradecanoyl <-> CO2 + phosphatidylethanolamine ditetradecanoyl | cytosol | 4.1.1.65 | XA26_RS25795 | -
Phosphatidylglycerol synthase (n-C14:0) | Glycerol-3-phosphate + CDP-1,2-ditetradecanoylglycerol <-> CMP + Phosphatidylglycerophosphate ditetradecanoyl | cytosol | 2.7.8.5 | XA26_RS12725 and XA26_RS13455 and XA26_RS16595 | -
Lysophospholipase L1 (2-acylglycerophosphotidate, n-C14:0) (periplasm) | H2O + 1-tetradecanoyl-sn-glycerol 3-phosphate <-> H+ + Glycerol-3-phosphate + Myristic acid | cytosol | 3.1.1.5 | XA26_RS12290 and XA26_RS00800 | -
glycerol-3-phosphate acyltransferase (C18:1) | 2 H+ + Glycerol-3-phosphate + Octadecenoyl-ACP -> ACP + 1-octadec-11-enoyl-sn-glycerol 3-phosphate | cytosol | 2.3.1.15 | XA26_RS19815 | -
1-octadec-7-enoyl-sn-glycerol 3-phosphate O-acyltransferase (n-C18:1) | H+ + Octadecenoyl-ACP + 1-octadec-11-enoyl-sn-glycerol 3-phosphate -> ACP + 1,2-dioctadec-11-enoyl-sn-glycerol 3-phosphate | cytosol | 2.3.1.51 | XA26_RS18050 and XA26_RS19820 and XA26_RS16060 and XA26_RS11305 and XA26_RS28285 and XA26_RS28290 | -
CDP-diacylglycerol synthetase (n-C18:1) | CTP + 1,2-dioctadec-11-enoyl-sn-glycerol 3-phosphate <-> PPi + H+ + CDP-1,2-dioctadec-11-enoylglycerol | cytosol | 2.7.7.41 | XA26_RS11990 | -
Phosphatidylserine syntase (n-C18:1) | L-Serine + CDP-1,2-dioctadec-11-enoylglycerol -> CMP + 2 H+ + phosphatidylserine dioctadec-11-enoyl | cytosol | 2.7.8.8 | XA26_RS25800 | -
Phosphatidylserine decarboxylase (n-C18:1) | 2 H+ + phosphatidylserine dioctadec-11-enoyl <-> CO2 + phosphatidylethanolamine dioctadec-11-enoyl | cytosol | 4.1.1.65 | XA26_RS25795 | -
Phosphatidylglycerol synthase (n-C14:1) | Glycerol-3-phosphate + CDP-1,2-ditetradec-7-enoylglycerol <-> CMP + Phosphatidylglycerophosphate ditetradec-7-enoyl | cytosol | 2.7.8.5 | XA26_RS12725 and XA26_RS16595 and XA26_RS13455 | -
Lysophospholipase L2 (2-acylglycerophosphotidate, n-C14:0) | H2O + 2-tetradecanoyl-sn-glycerol 3-phosphate <-> 2 H+ + Glycerol-3-phosphate + Myristic acid | cytosol | 3.1.1.5 | XA26_RS12290 and XA26_RS00800 | -
glycerol-3-phosphate acyltransferase (C14:1) | 2 H+ + Glycerol-3-phosphate + Tetradecenoyl-ACP -> ACP + 1-tetradec-7-enoyl-sn-glycerol 3-phosphate | cytosol | 2.3.1.15 | XA26_RS19815 | -
Lysophospholipase L1 (2-acylglycerophosphotidate, n-C14:1) (periplasm) | H2O + 1-tetradec-7-enoyl-sn-glycerol 3-phosphate -> 2 H+ + Glycerol-3-phosphate + tetradecenoate | cytosol | 3.1.1.5 | XA26_RS12290 and XA26_RS00800 | -
glycerol-3-phosphate acyltransferase (C16:1) | 2 H+ + Glycerol-3-phosphate + Hexadecenoyl-ACP -> ACP + 1-hexadec-9-enoyl-sn-glycerol 3-phosphate | cytosol | 2.3.1.15 | XA26_RS19815 | -
1-hexadec-7-enoyl-sn-glycerol 3-phosphate O-acyltransferase (n-C16:1) | H+ + Hexadecenoyl-ACP + 1-hexadec-9-enoyl-sn-glycerol 3-phosphate -> ACP + 1,2-dihexadec-9-enoyl-sn-glycerol 3-phosphate | cytosol | 2.3.1.51 | XA26_RS16060 and XA26_RS19820 and XA26_RS18050 and XA26_RS11305 and XA26_RS28285 and XA26_RS28290 | -
CDP-diacylglycerol synthetase (n-C16:1) | CTP + 1,2-dihexadec-9-enoyl-sn-glycerol 3-phosphate <-> PPi + H+ + CDP-1,2-dihexadec-9-enoylglycerol | cytosol | 2.7.7.41 | XA26_RS11990 | -
Phosphatidylserine syntase (n-C16:1) | L-Serine + CDP-1,2-dihexadec-9-enoylglycerol -> CMP + 2 H+ + phosphatidylserine dihexadec-9-enoyl | cytosol | 2.7.8.8 | XA26_RS25800 | -
Phosphatidylserine decarboxylase (n-C16:1) | 2 H+ + phosphatidylserine dihexadec-9-enoyl <-> CO2 + phosphatidylethanolamine dihexadec-9enoyl | cytosol | 4.1.1.65 | XA26_RS25795 | -
Phosphatidylglycerol synthase (n-C16:1) | Glycerol-3-phosphate + CDP-1,2-dihexadec-9-enoylglycerol <-> CMP + Phosphatidylglycerophosphate dihexadec-9-enoyl | cytosol | 2.7.8.5 | XA26_RS12725 and XA26_RS16595 and XA26_RS13455 | -
Lysophospholipase L1 (2-acylglycerophosphotidate, n-C16:1) (periplasm) | H2O + 1-hexadec-9-enoyl-sn-glycerol 3-phosphate <-> 2 H+ + Glycerol-3-phosphate + hexadecenoate | cytosol | 3.1.1.5 | XA26_RS12290 and XA26_RS00800 | -
glycerol-3-phosphate acyltransferase (C16:0) | 2 H+ + Glycerol-3-phosphate + Palmitoyl-ACP -> ACP + 1-hexadecanoyl-sn-glycerol 3-phosphate | cytosol | 2.3.1.15 | XA26_RS19815 | -
1-hexadecanoyl-sn-glycerol 3-phosphate O-acyltransferase (n-C16:0) | H+ + Palmitoyl-ACP + 1-hexadecanoyl-sn-glycerol 3-phosphate -> ACP + 1,2-dihexadecanoyl-sn-glycerol 3-phosphate | cytosol | 2.3.1.51 | XA26_RS18050 and XA26_RS19820 and XA26_RS16060 and XA26_RS11305 and XA26_RS28285 and XA26_RS28290 | -
CDP-diacylglycerol synthetase (n-C16:0) | CTP + 1,2-dihexadecanoyl-sn-glycerol 3-phosphate <-> PPi + H+ + CDP-1,2-dihexadecanoylglycerol | cytosol | 2.7.7.41 | XA26_RS11990 | -
Phosphatidylserine syntase (n-C16:0) | L-Serine + CDP-1,2-dihexadecanoylglycerol -> CMP + 2 H+ + phosphatidylserine dihexadecanoyl | cytosol | 2.7.8.8 | XA26_RS25800 | -
Phosphatidylserine decarboxylase (n-C16:0) | 2 H+ + phosphatidylserine dihexadecanoyl <-> CO2 + phosphatidylethanolamine dihexadecanoyl | cytosol | 4.1.1.65 | XA26_RS25795 | -
CTP:sn-glycerol-3-phosphate cytidylyltransferase | CTP + Glycerol-3-phosphate -> PPi + CDPglycerol | cytosol | 2.7.7.39 | - | -
Lysophospholipase L1 (2-acylglycerophosphoglycerol, n-C16:1) (periplasm) | H2O + 1-Acyl-sn-glycero-3-phosphoglycerol hexadec-9-enoyl <-> H+ + Glycerophosphoglycerol + hexadecenoate | cytosol | 3.1.1.5 | XA26_RS12290 and XA26_RS00800 | -
Glycerophosphodiester phosphodiesterase (Glycerophosphoglycerol) | H2O + Glycerophosphoglycerol -> H+ + Glycerol-3-phosphate + Glycerol | cytosol | 3.1.4.46 | XA26_RS27220 and XA26_RS28370 | -
Lysophospholipase L2 (2-acylglycerophosphoglycerol, n-C12:0) | H2O + 2-Acyl-sn-glycero-3-phosphoglycerol dodecanoyl <-> H+ + ddca + Glycerophosphoglycerol | cytosol | 3.1.1.5 | XA26_RS12290 and XA26_RS00800 | -
Lysophospholipase L1 (2-acylglycerophosphoethanolamine, n-C12:0) (periplasm) | H2O + 1-Acyl-sn-glycero-3-phosphoethanolamine dodecanoyl <-> H+ + Glycerophosphoethanolamine + ddca | cytosol | 3.1.1.5 | XA26_RS12290 and XA26_RS00800 | -
Lysophospholipase L2 (2-acylglycerophosphoethanolamine, n-C18:1) | H2O + 2-Acyl-sn-glycero-3-phosphoethanolamine octadec-11-enoyl <-> H+ + Glycerophosphoethanolamine + octadecenoate | cytosol | 3.1.1.5 | XA26_RS12290 and XA26_RS00800 | -
Lysophospholipase L2 (2-acylglycerophosphoethanolamine, n-C14:0) | H2O + 2-Acyl-sn-glycero-3-phosphoethanolamine tetradecanoyl <-> H+ + Glycerophosphoethanolamine + Myristic acid | cytosol | 3.1.1.5 | XA26_RS12290 and XA26_RS00800 | -
Lysophospholipase L2 (2-acylglycerophosphoethanolamine, n-C18:0) | H2O + 2-Acyl-sn-glycero-3-phosphoethanolamine (n-C18:0) <-> H+ + Glycerophosphoethanolamine + ocdca | cytosol | 3.1.1.5 | XA26_RS12290 and XA26_RS00800 | -
Lysophospholipase L1 (2-acylglycerophosphoethanolamine, n-C14:0) (periplasm) | H2O + 1-Acyl-sn-glycero-3-phosphoethanolamine tetradecanoyl <-> H+ + Glycerophosphoethanolamine + Myristic acid | cytosol | 3.1.1.5 | XA26_RS12290 and XA26_RS00800 | -
sn-Glycero-3-phosphoethanolamine glycerophosphohydrolase | H2O + Glycerophosphoethanolamine -> H+ + Glycerol-3-phosphate + Aminoethanol | cytosol | 3.1.4.2, 3.1.4.46 | XA26_RS27220 and XA26_RS28370 | -
ethanolamine ammonia-lyase (acetaldehyde-forming) | Aminoethanol -> NH3 + Acetaldehyde | cytosol | 4.3.1.7 | XA26_RS07525 or XA26_RS07530 | -
Lysophospholipase L1 (2-acylglycerophosphoethanolamine, n-C16:0) (periplasm) | H2O + 1-Acyl-sn-glycero-3-phosphoethanolamine hexadecanoyl <-> H+ + Palmitate + Glycerophosphoethanolamine | cytosol | 3.1.1.5 | XA26_RS12290 and XA26_RS00800 | -
Lysophospholipase L1 (2-acylglycerophosphoglycerol, n-C16:0) (periplasm) | H2O + 1-Acyl-sn-glycero-3-phosphoglycerol hexadecanoyl <-> H+ + Palmitate + Glycerophosphoglycerol | cytosol | 3.1.1.5 | XA26_RS12290 and XA26_RS00800 | -
Lysophospholipase L2 (2-acylglycerophosphoglycerol, n-C16:0) | H2O + 2-Acyl-sn-glycero-3-phosphoglycerol hexadecanoyl <-> H+ + Palmitate + Glycerophosphoglycerol | cytosol | 3.1.1.5 | XA26_RS12290 and XA26_RS00800 | -
Lysophospholipase L1 (2-acylglycerophosphoglycerol, n-C18:0) (periplasm) | H2O + 1-Acyl-sn-glycero-3-phosphoglycerol octadecanoyl <-> H+ + ocdca + Glycerophosphoglycerol | cytosol | 3.1.1.5 | XA26_RS12290 and XA26_RS00800 | -
Lysophospholipase L2 (2-acylglycerophosphoglycerol, n-C18:0) | H2O + 2-Acyl-sn-glycero-3-phosphoglycerol octadecanoyl <-> H+ + ocdca + Glycerophosphoglycerol | cytosol | 3.1.1.5 | XA26_RS12290 and XA26_RS00800 | -
Lysophospholipase L1 (2-acylglycerophosphoglycerol, n-C14:1) (periplasm) | H2O + 1-Acyl-sn-glycero-3-phosphoglycerol tetradec-7-enoyl <-> H+ + Glycerophosphoglycerol + tetradecenoate | cytosol | 3.1.1.5 | XA26_RS12290 and XA26_RS00800 | -
Lysophospholipase L2 (2-acylglycerophosphoglycerol, n-C14:0) | H2O + 2-Acyl-sn-glycero-3-phosphoglycerol tetradecanoyl <-> H+ + Glycerophosphoglycerol + Myristic acid | cytosol | 3.1.1.5 | XA26_RS12290 and XA26_RS00800 | -
Lysophospholipase L2 (2-acylglycerophosphoglycerol, n-C18:1) | H2O + 2-Acyl-sn-glycero-3-phosphoglycerol octadec-11-enoyl <-> H+ + Glycerophosphoglycerol + octadecenoate | cytosol | 3.1.1.5 | XA26_RS12290 and XA26_RS00800 | -
Lysophospholipase L1 (2-acylglycerophosphoglycerol, n-C12:0) (periplasm) | H2O + 1-Acyl-sn-glycero-3-phosphoglycerol dodecanoyl <-> H+ + ddca + Glycerophosphoglycerol | cytosol | 3.1.1.5 | XA26_RS12290 and XA26_RS00800 | -
Lysophospholipase L1 (2-acylglycerophosphoglycerol, n-C14:0) (periplasm) | H2O + 1-Acyl-sn-glycero-3-phosphoglycerol tetradecanoyl <-> H+ + Glycerophosphoglycerol + Myristic acid | cytosol | 3.1.1.5 | XA26_RS12290 and XA26_RS00800 | -
Lysophospholipase L1 (2-acylglycerophosphoglycerol, n-C18:1) (periplasm) | H2O + 1-Acyl-sn-glycero-3-phosphoglycerol octadec-11-enoyl <-> H+ + Glycerophosphoglycerol + octadecenoate | cytosol | 3.1.1.5 | XA26_RS12290 and XA26_RS00800 | -
Lysophospholipase L2 (2-acylglycerophosphoglycerol, n-C16:1) | H2O + 2-Acyl-sn-glycero-3-phosphoglycerol hexadec-9-enoyl <-> H+ + Glycerophosphoglycerol + hexadecenoate | cytosol | 3.1.1.5 | XA26_RS12290 and XA26_RS00800 | -
Lysophospholipase L2 (2-acylglycerophosphoethanolamine, n-C16:1) | H2O + 2-Acyl-sn-glycero-3-phosphoethanolamine hexadec-9-enoyl <-> H+ + Glycerophosphoethanolamine + hexadecenoate | cytosol | 3.1.1.5 | XA26_RS12290 and XA26_RS00800 | -
Lysophospholipase L1 (2-acylglycerophosphoethanolamine, n-C14:1) (periplasm) | H2O + 1-Acyl-sn-glycero-3-phosphoethanolamine tetradec-7-enoyl <-> H+ + Glycerophosphoethanolamine + tetradecenoate | cytosol | 3.1.1.5 | XA26_RS12290 and XA26_RS00800 | -
1-tetradec-7-enoyl-sn-glycerol 3-phosphate O-acyltransferase (n-C14:1) | H+ + Tetradecenoyl-ACP + 1-tetradec-7-enoyl-sn-glycerol 3-phosphate -> ACP + 1,2-ditetradec-7-enoyl-sn-glycerol 3-phosphate | cytosol | 2.3.1.51 | XA26_RS16060 and XA26_RS19820 and XA26_RS18050 and XA26_RS11305 and XA26_RS28285 and XA26_RS28290 | -
CDP-diacylglycerol synthetase (n-C14:1) | CTP + 1,2-ditetradec-7-enoyl-sn-glycerol 3-phosphate <-> PPi + H+ + CDP-1,2-ditetradec-7-enoylglycerol | cytosol | 2.7.7.41 | XA26_RS11990 | -
Phosphatidylserine syntase (n-C14:1) | L-Serine + CDP-1,2-ditetradec-7-enoylglycerol -> CMP + 2 H+ + phosphatidylserine ditetradec-7-enoyl | cytosol | 2.7.8.8 | XA26_RS25800 | -
Phosphatidylserine decarboxylase (n-C14:1) | 2 H+ + phosphatidylserine ditetradec-7-enoyl <-> CO2 + phosphatidylethanolamine ditetradec-7-enoyl | cytosol | 4.1.1.65 | XA26_RS25795 | -
1-octadecanoyl-sn-glycerol 3-phosphate O-acyltransferase (n-C18:0) | 2 H+ + Octadecanoyl-ACP + 1-octadecanoyl-sn-glycerol 3-phosphate -> ACP + 1,2-dioctadecanoyl-sn-glycerol 3-phosphate | cytosol | 2.3.1.51 | XA26_RS16060 and XA26_RS19820 and XA26_RS18050 and XA26_RS11305 and XA26_RS28285 and XA26_RS28290 | -
CDP-diacylglycerol synthetase (n-C18:0) | CTP + 1,2-dioctadecanoyl-sn-glycerol 3-phosphate <-> PPi + H+ + CDP-1,2-dioctadecanoylglycerol | cytosol | 2.7.7.41 | XA26_RS11990 | -
Phosphatidylserine syntase (n-C18:0) | L-Serine + CDP-1,2-dioctadecanoylglycerol -> CMP + 2 H+ + phosphatidylserine dioctadecanoyl | cytosol | 2.7.8.8 | XA26_RS25800 | -
Phosphatidylserine decarboxylase (n-C18:0) | 2 H+ + phosphatidylserine dioctadecanoyl <-> CO2 + phosphatidylethanolamine dioctadecanoyl | cytosol | 4.1.1.65 | XA26_RS25795 | -
diacylglycerol kinase (n-C18:0) | ADP + 1,2-dioctadecanoyl-sn-glycerol 3-phosphate -> ATP + 1,2-Diacyl-sn-glycerol dioctadecanoyl | cytosol | 2.7.1.107 | - | -
sn-Glycero-3-phosphocholine glycerophosphohydrolase | H2O + Glycerophosphocholine -> H+ + Glycerol-3-phosphate + Choline | cytosol | 3.1.4.2, 3.1.4.46 | XA26_RS27220 and XA26_RS28370 | -
Lysophospholipase L2 (2-acylglycerophosphoglycerol, n-C14:1) | H2O + 2-Acyl-sn-glycero-3-phosphoglycerol tetradec-7-enoyl -> H+ + Glycerophosphoglycerol + tetradecenoate | cytosol | 3.1.1.5 | XA26_RS12290 and XA26_RS00800 | -
Lysophospholipase L2 (2-acylglycerophosphoethanolamine, n-C14:1) | H2O + 2-Acyl-sn-glycero-3-phosphoethanolamine tetradec-7-enoyl -> H+ + Glycerophosphoethanolamine + tetradecenoate | cytosol | 3.1.1.5 | XA26_RS12290 and XA26_RS00800 | -
Lysophospholipase L1 (2-acylglycerophosphoethanolamine, n-C18:0) (periplasm) | H2O + H+ + L-2-Lysophosphatidylethanolamine -> Glycerophosphoethanolamine + ocdca | cytosol | 3.1.1.5 | XA26_RS12290 and XA26_RS00800 | -
Lysophospholipase L2 (2-acylglycerophosphotidate, n-C14:1) | H2O + 2-tetradec-7-enoyl-sn-glycerol 3-phosphate -> 2 H+ + Glycerol-3-phosphate + tetradecenoate | cytosol | 3.1.1.5 | XA26_RS12290 and XA26_RS00800 | -

Subsystem: Glycerophospholipid metabolism